NAD metabolism in Escherichia coli ETEC H10407
Subsystem of AGORA2 Escherichia coli ETEC H10407, a genome-scale metabolic model of Escherichia coli ETEC H10407, version 2.01. It holds 22 reactions and 28 genes.

- L-aspartate + Water + O2 -> Hydrogen peroxide + Ammonium + Oxaloacetate in the cytosol. L-aspartate oxidase (EC 1.4.3.16), encoded by WP_001094491.1 or ETEC_RS15125.
- L-aspartate + Fumarate -> proton + Iminoaspartate + Succinate in the cytosol. L-aspartate oxidase (EC 1.4.3.16), no gene assigned.
- Dihydroxyacetone phosphate + Iminoaspartate -> 2 Water + hydrogenphosphate + quinolinate(2-) in the cytosol. quinolinate synthase (EC 4.1.99.-), encoded by 316401.4.877.peg.
- 2 proton + 5-Phospho-alpha-D-ribose 1-diphosphate + quinolinate(2-) -> Carbon dioxide + Nicotinate D-ribonucleotide + Diphosphate in the cytosol. Nicotinate-Nucleotide Diphosphorylase (Carboxylating) (EC 2.4.2.19), encoded by 316401.4.120.peg.
- ATP + proton + Nicotinate D-ribonucleotide -> Deamino-NAD+ + Diphosphate in the cytosol. Nicotinate-Nucleotide Adenylyltransferase (EC 2.7.7.1, 2.7.7.18), encoded by 316401.4.765.peg.
- ATP + Deamino-NAD+ + Ammonium -> AMP + proton + Nicotinamide adenine dinucleotide + Diphosphate in the cytosol. NAD synthase (nh3) (EC 6.3.1.5, 6.3.5.1), encoded by 316401.4.2033.peg.
- ATP + Deamino-NAD+ + L-glutamine + Water -> AMP + L-glutamate + proton + Nicotinamide adenine dinucleotide + Diphosphate in the cytosol. NAD Synthase (Glutamine-Hydrolysing) (EC 6.3.5.1), encoded by WP_000970096.1.
- Deamino-NAD+ + Water <-> AMP + 2 proton + Nicotinate D-ribonucleotide in the cytosol. Deamino-NAD+ Nucleotidohydrolase (EC 3.6.1.9), encoded by WP_001351967.1.
- 5,6-Dimethylbenzimidazole + Nicotinate D-ribonucleotide -> N1-(5-Phospho-alpha-D-ribosyl)-5,6-dimethylbenzimidazole + proton + Nicotinate in the cytosol. Nicotinate-nucleotide dimethylbenzimidazole phosphoribosyltransferase (EC 2.4.2.21), encoded by ETEC_RS11450 or WP_001193788.1.
- proton + Nicotinate + 5-Phospho-alpha-D-ribose 1-diphosphate -> Nicotinate D-ribonucleotide + Diphosphate in the cytosol. NAPRTase (EC 2.4.2.11), encoded by WP_001307697.1 or ETEC_RS05445.
- Water + Nicotinate D-ribonucleotide -> Nicotinate D-ribonucleoside + hydrogenphosphate in the cytosol. Nicotinate D-Ribonucleotide Phosphohydrolase (EC 3.1.3.-, 3.1.3.5), encoded by ETEC_RS02845.
- proton + Nicotinate + alpha-D-Ribose 1-phosphate <-> Nicotinate D-ribonucleoside + hydrogenphosphate in the cytosol. nucleotide phosphatase (EC 2.4.2.1), encoded by ETEC_RS25870 or (WP_000084573.1 or WP_000224877.1).
- L-aspartate + O2 -> Hydrogen peroxide + proton + Iminoaspartate in the cytosol. L-aspartate oxidase (EC 1.4.3.16), encoded by 316401.4.3167.peg.
- Water + Nicotinamide adenine dinucleotide -> AMP + 2 proton + NMN in the cytosol. NAD diphosphatase (EC 3.6.1.22, 3.6.1.9), encoded by WP_001351967.1.
- ATP + proton + NMN -> Nicotinamide adenine dinucleotide + Diphosphate in the cytosol. nicotinamide-nucleotide adenylyltransferase (EC 2.7.7.1, 2.7.7.18), encoded by ETEC_RS25900 or ETEC_RS03575.
- ADP + proton + NMN -> ATP + N-Ribosylnicotinamide in the cytosol. NMN phosphatase (EC 3.1.3.2), encoded by ETEC_RS25900 or ETEC_RS00130.
- hydrogenphosphate + N-Ribosylnicotinamide <-> proton + Nicotinamide + alpha-D-Ribose 1-phosphate in the cytosol. Purine-Nucleoside Phosphorylase (EC 2.4.2.-, 2.4.2.1), encoded by ETEC_RS25870 or (WP_000224877.1 or WP_000084573.1).
- Water + Nicotinamide -> Nicotinate + Ammonium in the cytosol. nicotinamidase (EC 3.5.1.19), encoded by ETEC_RS09800.
- ATP + Nicotinamide adenine dinucleotide -> ADP + proton + Nicotinamide adenine dinucleotide phosphate in the cytosol. NAD Kinase (EC 2.7.1.23), encoded by ETEC_RS15340.
- dTTP + Nicotinamide adenine dinucleotide -> dTDP + proton + Nicotinamide adenine dinucleotide phosphate in the cytosol. NAD kinase (dTTP) (EC 2.7.1.23), encoded by ETEC_RS15340.
- Water + Nicotinamide adenine dinucleotide phosphate -> Nicotinamide adenine dinucleotide + hydrogenphosphate in the cytosol. NADP phosphatase (EC 3.1.3.-, 3.1.3.1, 3.1.3.2), encoded by WP_001299673.1.
- Nicotinamide adenine dinucleotide + Nicotinamide adenine dinucleotide phosphate - reduced <-> Nicotinamide adenine dinucleotide - reduced + Nicotinamide adenine dinucleotide phosphate in the cytosol. NAD(P) transhydrogenase (B-specific) (EC 1.6.1.1), encoded by (ETEC_RS22985 or WP_001120810.1) or ETEC_RS08935 or (WP_000014036.1 or ETEC_RS08930).